One subsystem of MegaModel for ASV02112;seqs=3053;samples=100 from 1 members (ModelSEED/MicrobiomeNotebooks), a genome-scale metabolic model of an organism or community that the file does not name: 12 reactions and 2 genes.
The model file names no subsystems; reactions are grouped by the subsystem or pathway that their identifiers have in BiGG, VMH, KEGG or MetaCyc, so a group may be only a fragment of its pathway.

- Orotate + 5-Phospho-alpha-D-ribose 1-diphosphate → Orotidine 5-phosphate + Diphosphate in the cytosol. Orotidine-5-phosphate pyrophosphate phosphoribosyltransferase (EC 2.4.2.10), encoded by BLU78_RS04125.
- Cytidine + dCTP → CMP + dCDP + H+ in the cytosol. cytidine kinase (dCTP:Cytidine) (EC 2.7.1.48), encoded by BLU78_RS02020.
- Cytidine + dUTP → dUDP + CMP + H+ in the cytosol. cytidine kinase (dUTP:Cytidine) (EC 2.7.1.48), encoded by BLU78_RS02020.
- Cytidine + dATP → CMP + dADP + H+ in the cytosol. cytidine kinase (dATP:Cytidine) (EC 2.7.1.48), encoded by BLU78_RS02020.
- Cytidine + dGTP → CMP + dGDP + H+ in the cytosol. cytidine kinase (dGTP:Cytidine) (EC 2.7.1.48), encoded by BLU78_RS02020.
- Cytidine + dTTP → CMP + dTDP + H+ in the cytosol. cytidine kinase (dTTP:Cytidine) (EC 2.7.1.48), encoded by BLU78_RS02020.
- Uridine + UTP → H+ + UDP + UMP in the cytosol. uridine kinase (UTP:Uridine) (EC 2.7.1.48), encoded by BLU78_RS02020.
- dCTP + Uridine → dCDP + H+ + UMP in the cytosol. uridine kinase (dCTP:Uridine) (EC 2.7.1.48), encoded by BLU78_RS02020.
- dUTP + Uridine → dUDP + H+ + UMP in the cytosol. uridine kinase (dUTP:Uridine) (EC 2.7.1.48), encoded by BLU78_RS02020.
- dATP + Uridine → dADP + H+ + UMP in the cytosol. uridine kinase (dATP:Uridine) (EC 2.7.1.48), encoded by BLU78_RS02020.
- dGTP + Uridine → dGDP + H+ + UMP in the cytosol. uridine kinase (dGTP:Uridine) (EC 2.7.1.48), encoded by BLU78_RS02020.
- dTTP + Uridine → dTDP + H+ + UMP in the cytosol. uridine kinase (dTTP:Uridine) (EC 2.7.1.48), encoded by BLU78_RS02020.

Genes: BLU78_RS04125, BLU78_RS02020

Subsystem: Pyrimidine synthesis